One subsystem of v1 (niazchebuet/mazie_CH), a genome-scale metabolic model of Zea mays: 60 reactions and 69 genes (part 1 of 2).
The model file names no subsystems; reactions are grouped by the subsystem or pathway that their identifiers have in BiGG, VMH, KEGG or MetaCyc, so a group may be only a fragment of its pathway.

reaction | equation | compartment | EC | gene rule | PMID
Malonyl-CoA 4-Coumaroyl-CoA malonyltransferase(cyclizing) | 3 Malonyl-CoA + P-Coumaroyl-CoA → 3 CO2 + 4 CoA + Apigenin |  Bundle sheath plastid | - | GRMZM2G018724 | -
flavanone lyase (decyclizing) | Apigenin → Naringenin |  Bundle sheath plastid | - | LOC100276821 [GRMZM2G155329] or LOC100284018 [GRMZM2G175076] or LOC100283211 [GRMZM2G060011] or LOC100284018 [GRMZM2G175076] or LOC100275381 [GRMZM2G119186] or LOC100284018 [GRMZM2G175076] or LOC100285485 [GRMZM2G311919] or LOC100284018 [GRMZM2G175076] or LOC100276821 [chi1] or LOC100283211 [GRMZM2G060011] or LOC100275381 [GRMZM2G119186] or LOC100283211 [GRMZM2G060011] or LOC100285485 [GRMZM2G311919] or LOC100283211 [GRMZM2G060011] or LOC100276821 [chi1] or LOC100275381 [GRMZM2G119186] or LOC100285485 [GRMZM2G311919] or LOC100275381 [GRMZM2G119186] or LOC100276821 [chi1] or LOC100285485 [GRMZM2G311919] or LOC100276821 [chi1] | -
flavanone,2-oxoglutarate oxygen oxidoreductase (3-hydroxylating) | Oxygen + 2-Ketoglutarate + Naringenin → CO2 + Suc + Dihydrokaempferol |  Bundle sheath plastid | - | LOC542712 [GRMZM2G062396] or a2 or LOC100283148 [GRMZM2G002704] or a2 or LOC100280091 [GRMZM2G025870] or a2 or LOC100280519 [GRMZM2G175343] or a2 or LOC542712 [fht1] or a2 or LOC100284800 [GRMZM2G099467] or a2 or LOC100285776 [GRMZM2G162158] or LOC100283148 [GRMZM2G002704] or LOC100280091 [GRMZM2G025870] or LOC100283148 [GRMZM2G002704] or LOC100280519 [GRMZM2G175343] or LOC100283148 [GRMZM2G002704] or LOC542712 [fht1] or LOC100283148 [GRMZM2G002704] or LOC100284800 [GRMZM2G099467] or LOC100283148 [GRMZM2G002704] or LOC100285776 [GRMZM2G162158] or LOC100280091 [GRMZM2G025870] or LOC100280519 [GRMZM2G175343] or LOC100280091 [GRMZM2G025870] or LOC542712 [fht1] or LOC100280091 [GRMZM2G025870] or LOC100284800 [GRMZM2G099467] or LOC100280091 [GRMZM2G025870] or LOC100285776 [GRMZM2G162158] or LOC100280519 [GRMZM2G175343] or LOC542712 [fht1] or LOC100280519 [GRMZM2G175343] or LOC100284800 [GRMZM2G099467] or LOC100280519 [GRMZM2G175343] or LOC100285776 [GRMZM2G162158] or LOC542712 [fht1] or LOC100284800 [GRMZM2G099467] or LOC542712 [fht1] or LOC100285776 [GRMZM2G162158] or LOC100284800 [GRMZM2G099467] or LOC100285776 [GRMZM2G162158] | -
Malonyl-CoA 4-Coumaroyl-CoA malonyltransferase(cyclizing) | 3 Malonyl-CoA + P-Coumaroyl-CoA → 3 CO2 + 4 CoA + Apigenin |  Mesophyll plastid | - | GRMZM2G018724 | -
flavanone lyase (decyclizing) | Apigenin → Naringenin |  Mesophyll plastid | - | LOC100276821 [GRMZM2G155329] or LOC100284018 [GRMZM2G175076] or LOC100283211 [GRMZM2G060011] or LOC100284018 [GRMZM2G175076] or LOC100275381 [GRMZM2G119186] or LOC100284018 [GRMZM2G175076] or LOC100285485 [GRMZM2G311919] or LOC100284018 [GRMZM2G175076] or LOC100276821 [chi1] or LOC100283211 [GRMZM2G060011] or LOC100275381 [GRMZM2G119186] or LOC100283211 [GRMZM2G060011] or LOC100285485 [GRMZM2G311919] or LOC100283211 [GRMZM2G060011] or LOC100276821 [chi1] or LOC100275381 [GRMZM2G119186] or LOC100285485 [GRMZM2G311919] or LOC100275381 [GRMZM2G119186] or LOC100276821 [chi1] or LOC100285485 [GRMZM2G311919] or LOC100276821 [chi1] | -
flavanone,2-oxoglutarate oxygen oxidoreductase (3-hydroxylating) | Oxygen + 2-Ketoglutarate + Naringenin → CO2 + Suc + Dihydrokaempferol |  Mesophyll plastid | - | LOC542712 [GRMZM2G062396] or a2 or LOC100283148 [GRMZM2G002704] or a2 or LOC100280091 [GRMZM2G025870] or a2 or LOC100280519 [GRMZM2G175343] or a2 or LOC542712 [fht1] or a2 or LOC100284800 [GRMZM2G099467] or a2 or LOC100285776 [GRMZM2G162158] or LOC100283148 [GRMZM2G002704] or LOC100280091 [GRMZM2G025870] or LOC100283148 [GRMZM2G002704] or LOC100280519 [GRMZM2G175343] or LOC100283148 [GRMZM2G002704] or LOC542712 [fht1] or LOC100283148 [GRMZM2G002704] or LOC100284800 [GRMZM2G099467] or LOC100283148 [GRMZM2G002704] or LOC100285776 [GRMZM2G162158] or LOC100280091 [GRMZM2G025870] or LOC100280519 [GRMZM2G175343] or LOC100280091 [GRMZM2G025870] or LOC542712 [fht1] or LOC100280091 [GRMZM2G025870] or LOC100284800 [GRMZM2G099467] or LOC100280091 [GRMZM2G025870] or LOC100285776 [GRMZM2G162158] or LOC100280519 [GRMZM2G175343] or LOC542712 [fht1] or LOC100280519 [GRMZM2G175343] or LOC100284800 [GRMZM2G099467] or LOC100280519 [GRMZM2G175343] or LOC100285776 [GRMZM2G162158] or LOC542712 [fht1] or LOC100284800 [GRMZM2G099467] or LOC542712 [fht1] or LOC100285776 [GRMZM2G162158] or LOC100284800 [GRMZM2G099467] or LOC100285776 [GRMZM2G162158] | -
dihydroflavonol,2-oxoglutarate oxygen oxidoreductase | 2-Ketoglutarate + Oxygen + Taxifolin → H2O + Suc + CO2 + Quercetin |  Mesophyll cytosol | - | LOC103627785 [GRMZM2G069298] or LOC100283644 [GRMZM5G807276] or LOC100384325 [GRMZM2G175797] or LOC100283644 [GRMZM5G807276] or LOC100192575 [GRMZM2G147882] or LOC100283644 [GRMZM5G807276] or GRMZM2G057891 or LOC100283644 [GRMZM5G807276] or a2 or LOC100283644 [GRMZM5G807276] or FLS2 or LOC100283644 [GRMZM5G807276] or FLS1 or LOC100283644 [GRMZM5G807276] or GRMZM2G087383 or LOC100384325 [GRMZM2G175797] or LOC100192575 [GRMZM2G147882] or LOC100384325 [GRMZM2G175797] or GRMZM2G057891 or LOC100384325 [GRMZM2G175797] or a2 or LOC100384325 [GRMZM2G175797] or FLS2 or LOC100384325 [GRMZM2G175797] or FLS1 or LOC100384325 [GRMZM2G175797] or GRMZM2G087383 or LOC100192575 [GRMZM2G147882] or GRMZM2G057891 or LOC100192575 [GRMZM2G147882] or a2 or LOC100192575 [GRMZM2G147882] or FLS2 or LOC100192575 [GRMZM2G147882] or FLS1 or LOC100192575 [GRMZM2G147882] or GRMZM2G087383 or GRMZM2G057891 or a2 or GRMZM2G057891 or FLS2 or GRMZM2G057891 or FLS1 or GRMZM2G057891 or GRMZM2G087383 or a2 or FLS2 or a2 or FLS1 or a2 or GRMZM2G087383 or FLS2 or FLS1 or FLS2 or GRMZM2G087383 or FLS1 or GRMZM2G087383 | -
flavonoid,NADPH oxygen oxidoreductase (3'-hydroxylating)|flavanone,NADPH oxygen oxidoreductase | Oxygen + H+ + NADPH + Naringenin → H2O + NADP + Eriodictyol |  Bundle sheath cytosol | - | LOC100279887 [GRMZM2G160763] or LOC100273519 [GRMZM2G154752] or LOC100279887 [GRMZM2G160763] or GRMZM2G425127 or LOC100279887 [GRMZM2G160763] or LOC100382116 [GRMZM5G851862] or LOC100279887 [GRMZM2G160763] or pr1 or LOC100279887 [GRMZM2G160763] or LOC103629918 [GRMZM2G313750] or LOC100279887 [GRMZM2G160763] or GRMZM2G049424 or LOC100279887 [GRMZM2G160763] or LOC100274430 [GRMZM2G104783] or LOC100279887 [GRMZM2G160763] or LOC103647610 [GRMZM2G034471] or LOC100279887 [GRMZM2G160763] or LOC100279840 [GRMZM2G093286] or LOC100279887 [GRMZM2G160763] or LOC103633567 [GRMZM2G321033] or LOC100279887 [GRMZM2G160763] or AC186603.6_FGP003 or LOC100279887 [GRMZM2G160763] or LOC100286852 [GRMZM2G092823] or LOC100279887 [GRMZM2G160763] or GRMZM2G055431 or LOC100273519 [GRMZM2G154752] or GRMZM2G425127 or LOC100273519 [GRMZM2G154752] or LOC100382116 [GRMZM5G851862] or LOC100273519 [GRMZM2G154752] or pr1 or LOC100273519 [GRMZM2G154752] or LOC103629918 [GRMZM2G313750] or LOC100273519 [GRMZM2G154752] or GRMZM2G049424 or LOC100273519 [GRMZM2G154752] or LOC100274430 [GRMZM2G104783] or LOC100273519 [GRMZM2G154752] or LOC103647610 [GRMZM2G034471] or LOC100273519 [GRMZM2G154752] or LOC100279840 [GRMZM2G093286] or LOC100273519 [GRMZM2G154752] or LOC103633567 [GRMZM2G321033] or LOC100273519 [GRMZM2G154752] or AC186603.6_FGP003 or LOC100273519 [GRMZM2G154752] or LOC100286852 [GRMZM2G092823] or LOC100273519 [GRMZM2G154752] or GRMZM2G055431 or GRMZM2G425127 or LOC100382116 [GRMZM5G851862] or GRMZM2G425127 or pr1 or GRMZM2G425127 or LOC103629918 [GRMZM2G313750] or GRMZM2G425127 or GRMZM2G049424 or GRMZM2G425127 or LOC100274430 [GRMZM2G104783] or GRMZM2G425127 or LOC103647610 [GRMZM2G034471] or GRMZM2G425127 or LOC100279840 [GRMZM2G093286] or GRMZM2G425127 or LOC103633567 [GRMZM2G321033] or GRMZM2G425127 or AC186603.6_FGP003 or GRMZM2G425127 or LOC100286852 [GRMZM2G092823] or GRMZM2G425127 or GRMZM2G055431 or LOC100382116 [GRMZM5G851862] or pr1 or LOC100382116 [GRMZM5G851862] or LOC103629918 [GRMZM2G313750] or LOC100382116 [GRMZM5G851862] or GRMZM2G049424 or LOC100382116 [GRMZM5G851862] or LOC100274430 [GRMZM2G104783] or LOC100382116 [GRMZM5G851862] or LOC103647610 [GRMZM2G034471] or LOC100382116 [GRMZM5G851862] or LOC100279840 [GRMZM2G093286] or LOC100382116 [GRMZM5G851862] or LOC103633567 [GRMZM2G321033] or LOC100382116 [GRMZM5G851862] or AC186603.6_FGP003 or LOC100382116 [GRMZM5G851862] or LOC100286852 [GRMZM2G092823] or LOC100382116 [GRMZM5G851862] or GRMZM2G055431 or pr1 or LOC103629918 [GRMZM2G313750] or pr1 or GRMZM2G049424 or pr1 or LOC100274430 [GRMZM2G104783] or pr1 or LOC103647610 [GRMZM2G034471] or pr1 or LOC100279840 [GRMZM2G093286] or pr1 or LOC103633567 [GRMZM2G321033] or pr1 or AC186603.6_FGP003 or pr1 or LOC100286852 [GRMZM2G092823] or pr1 or GRMZM2G055431 or LOC103629918 [GRMZM2G313750] or GRMZM2G049424 or LOC103629918 [GRMZM2G313750] or LOC100274430 [GRMZM2G104783] or LOC103629918 [GRMZM2G313750] or LOC103647610 [GRMZM2G034471] or LOC103629918 [GRMZM2G313750] or LOC100279840 [GRMZM2G093286] or LOC103629918 [GRMZM2G313750] or LOC103633567 [GRMZM2G321033] or LOC103629918 [GRMZM2G313750] or AC186603.6_FGP003 or LOC103629918 [GRMZM2G313750] or LOC100286852 [GRMZM2G092823] or LOC103629918 [GRMZM2G313750] or GRMZM2G055431 or GRMZM2G049424 or LOC100274430 [GRMZM2G104783] or GRMZM2G049424 or LOC103647610 [GRMZM2G034471] or GRMZM2G049424 or LOC100279840 [GRMZM2G093286] or GRMZM2G049424 or LOC103633567 [GRMZM2G321033] or GRMZM2G049424 or AC186603.6_FGP003 or GRMZM2G049424 or LOC100286852 [GRMZM2G092823] or GRMZM2G049424 or GRMZM2G055431 or LOC100274430 [GRMZM2G104783] or LOC103647610 [GRMZM2G034471] or LOC100274430 [GRMZM2G104783] or LOC100279840 [GRMZM2G093286] or LOC100274430 [GRMZM2G104783] or LOC103633567 [GRMZM2G321033] or LOC100274430 [GRMZM2G104783] or AC186603.6_FGP003 or LOC100274430 [GRMZM2G104783] or LOC100286852 [GRMZM2G092823] or LOC100274430 [GRMZM2G104783] or GRMZM2G055431 or LOC103647610 [GRMZM2G034471] or LOC100279840 [GRMZM2G093286] or LOC103647610 [GRMZM2G034471] or LOC103633567 [GRMZM2G321033] or LOC103647610 [GRMZM2G034471] or AC186603.6_FGP003 or LOC103647610 [GRMZM2G034471] or LOC100286852 [GRMZM2G092823] or LOC103647610 [GRMZM2G034471] or GRMZM2G055431 or LOC100279840 [GRMZM2G093286] or LOC103633567 [GRMZM2G321033] or LOC100279840 [GRMZM2G093286] or AC186603.6_FGP003 or LOC100279840 [GRMZM2G093286] or LOC100286852 [GRMZM2G092823] or LOC100279840 [GRMZM2G093286] or GRMZM2G055431 or LOC103633567 [GRMZM2G321033] or AC186603.6_FGP003 or LOC103633567 [GRMZM2G321033] or LOC100286852 [GRMZM2G092823] or LOC103633567 [GRMZM2G321033] or GRMZM2G055431 or AC186603.6_FGP003 or LOC100286852 [GRMZM2G092823] or AC186603.6_FGP003 or GRMZM2G055431 or LOC100286852 [GRMZM2G092823] or GRMZM2G055431 | -
flavanone,2-oxoglutarate oxygen oxidoreductase (dehydrating) | 2-Ketoglutarate + Oxygen + Eriodictyol → H2O + Suc + CO2 + 5734-Tetrahydroxyflavone |  Bundle sheath cytosol | - | - | -
flavanone,2-oxoglutarate oxygen oxidoreductase (3-hydroxylating) | 2-Ketoglutarate + Oxygen + Eriodictyol → Suc + CO2 + Taxifolin |  Bundle sheath cytosol | - | LOC542712 [GRMZM2G062396] or LOC103642860 [GRMZM2G322586] or GRMZM2G159822 or LOC103642860 [GRMZM2G322586] or LOC100281145 [GRMZM2G000423] or LOC103642860 [GRMZM2G322586] or AC197699.3_FGP003 or LOC103642860 [GRMZM2G322586] or LOC103639274 [GRMZM2G117246] or LOC103642860 [GRMZM2G322586] or GRMZM2G057891 or LOC103642860 [GRMZM2G322586] or LOC103636527 [GRMZM2G058024] or LOC103642860 [GRMZM2G322586] or GRMZM2G426175 or LOC103642860 [GRMZM2G322586] or LOC100283169 [GRMZM2G060940] or LOC103642860 [GRMZM2G322586] or LOC103655881 [GRMZM2G326114] or LOC103642860 [GRMZM2G322586] or LOC100502161 [GRMZM2G122280] or LOC103642860 [GRMZM2G322586] or LOC100383581 [GRMZM2G025536] or LOC103642860 [GRMZM2G322586] or LOC100501142 [GRMZM2G050234] or LOC103642860 [GRMZM2G322586] or GRMZM2G475380 or LOC103642860 [GRMZM2G322586] or AC212219.3_FGP005 or LOC103642860 [GRMZM2G322586] or AC234528.1_FGP006 or LOC103642860 [GRMZM2G322586] or LOC103643735 [GRMZM2G341460] or GRMZM2G159822 or LOC100281145 [GRMZM2G000423] or GRMZM2G159822 or AC197699.3_FGP003 or GRMZM2G159822 or LOC103639274 [GRMZM2G117246] or GRMZM2G159822 or GRMZM2G057891 or GRMZM2G159822 or LOC103636527 [GRMZM2G058024] or GRMZM2G159822 or GRMZM2G426175 or GRMZM2G159822 or LOC100283169 [GRMZM2G060940] or GRMZM2G159822 or LOC103655881 [GRMZM2G326114] or GRMZM2G159822 or LOC100502161 [GRMZM2G122280] or GRMZM2G159822 or LOC100383581 [GRMZM2G025536] or GRMZM2G159822 or LOC100501142 [GRMZM2G050234] or GRMZM2G159822 or GRMZM2G475380 or GRMZM2G159822 or AC212219.3_FGP005 or GRMZM2G159822 or AC234528.1_FGP006 or GRMZM2G159822 or LOC103643735 [GRMZM2G341460] or LOC100281145 [GRMZM2G000423] or AC197699.3_FGP003 or LOC100281145 [GRMZM2G000423] or LOC103639274 [GRMZM2G117246] or LOC100281145 [GRMZM2G000423] or GRMZM2G057891 or LOC100281145 [GRMZM2G000423] or LOC103636527 [GRMZM2G058024] or LOC100281145 [GRMZM2G000423] or GRMZM2G426175 or LOC100281145 [GRMZM2G000423] or LOC100283169 [GRMZM2G060940] or LOC100281145 [GRMZM2G000423] or LOC103655881 [GRMZM2G326114] or LOC100281145 [GRMZM2G000423] or LOC100502161 [GRMZM2G122280] or LOC100281145 [GRMZM2G000423] or LOC100383581 [GRMZM2G025536] or LOC100281145 [GRMZM2G000423] or LOC100501142 [GRMZM2G050234] or LOC100281145 [GRMZM2G000423] or GRMZM2G475380 or LOC100281145 [GRMZM2G000423] or AC212219.3_FGP005 or LOC100281145 [GRMZM2G000423] or AC234528.1_FGP006 or LOC100281145 [GRMZM2G000423] or LOC103643735 [GRMZM2G341460] or AC197699.3_FGP003 or LOC103639274 [GRMZM2G117246] or AC197699.3_FGP003 or GRMZM2G057891 or AC197699.3_FGP003 or LOC103636527 [GRMZM2G058024] or AC197699.3_FGP003 or GRMZM2G426175 or AC197699.3_FGP003 or LOC100283169 [GRMZM2G060940] or AC197699.3_FGP003 or LOC103655881 [GRMZM2G326114] or AC197699.3_FGP003 or LOC100502161 [GRMZM2G122280] or AC197699.3_FGP003 or LOC100383581 [GRMZM2G025536] or AC197699.3_FGP003 or LOC100501142 [GRMZM2G050234] or AC197699.3_FGP003 or GRMZM2G475380 or AC197699.3_FGP003 or AC212219.3_FGP005 or AC197699.3_FGP003 or AC234528.1_FGP006 or AC197699.3_FGP003 or LOC103643735 [GRMZM2G341460] or LOC103639274 [GRMZM2G117246] or GRMZM2G057891 or LOC103639274 [GRMZM2G117246] or LOC103636527 [GRMZM2G058024] or LOC103639274 [GRMZM2G117246] or GRMZM2G426175 or LOC103639274 [GRMZM2G117246] or LOC100283169 [GRMZM2G060940] or LOC103639274 [GRMZM2G117246] or LOC103655881 [GRMZM2G326114] or LOC103639274 [GRMZM2G117246] or LOC100502161 [GRMZM2G122280] or LOC103639274 [GRMZM2G117246] or LOC100383581 [GRMZM2G025536] or LOC103639274 [GRMZM2G117246] or LOC100501142 [GRMZM2G050234] or LOC103639274 [GRMZM2G117246] or GRMZM2G475380 or LOC103639274 [GRMZM2G117246] or AC212219.3_FGP005 or LOC103639274 [GRMZM2G117246] or AC234528.1_FGP006 or LOC103639274 [GRMZM2G117246] or LOC103643735 [GRMZM2G341460] or GRMZM2G057891 or LOC103636527 [GRMZM2G058024] or GRMZM2G057891 or GRMZM2G426175 or GRMZM2G057891 or LOC100283169 [GRMZM2G060940] or GRMZM2G057891 or LOC103655881 [GRMZM2G326114] or GRMZM2G057891 or LOC100502161 [GRMZM2G122280] or GRMZM2G057891 or LOC100383581 [GRMZM2G025536] or GRMZM2G057891 or LOC100501142 [GRMZM2G050234] or GRMZM2G057891 or GRMZM2G475380 or GRMZM2G057891 or AC212219.3_FGP005 or GRMZM2G057891 or AC234528.1_FGP006 or GRMZM2G057891 or LOC103643735 [GRMZM2G341460] or LOC103636527 [GRMZM2G058024] or GRMZM2G426175 or LOC103636527 [GRMZM2G058024] or LOC100283169 [GRMZM2G060940] or LOC103636527 [GRMZM2G058024] or LOC103655881 [GRMZM2G326114] or LOC103636527 [GRMZM2G058024] or LOC100502161 [GRMZM2G122280] or LOC103636527 [GRMZM2G058024] or LOC100383581 [GRMZM2G025536] or LOC103636527 [GRMZM2G058024] or LOC100501142 [GRMZM2G050234] or LOC103636527 [GRMZM2G058024] or GRMZM2G475380 or LOC103636527 [GRMZM2G058024] or AC212219.3_FGP005 or LOC103636527 [GRMZM2G058024] or AC234528.1_FGP006 or LOC103636527 [GRMZM2G058024] or LOC103643735 [GRMZM2G341460] or GRMZM2G426175 or LOC100283169 [GRMZM2G060940] or GRMZM2G426175 or LOC103655881 [GRMZM2G326114] or GRMZM2G426175 or LOC100502161 [GRMZM2G122280] or GRMZM2G426175 or LOC100383581 [GRMZM2G025536] or GRMZM2G426175 or LOC100501142 [GRMZM2G050234] or GRMZM2G426175 or GRMZM2G475380 or GRMZM2G426175 or AC212219.3_FGP005 or GRMZM2G426175 or AC234528.1_FGP006 or GRMZM2G426175 or LOC103643735 [GRMZM2G341460] or LOC100283169 [GRMZM2G060940] or LOC103655881 [GRMZM2G326114] or LOC100283169 [GRMZM2G060940] or LOC100502161 [GRMZM2G122280] or LOC100283169 [GRMZM2G060940] or LOC100383581 [GRMZM2G025536] or LOC100283169 [GRMZM2G060940] or LOC100501142 [GRMZM2G050234] or LOC100283169 [GRMZM2G060940] or GRMZM2G475380 or LOC100283169 [GRMZM2G060940] or AC212219.3_FGP005 or LOC100283169 [GRMZM2G060940] or AC234528.1_FGP006 or LOC100283169 [GRMZM2G060940] or LOC103643735 [GRMZM2G341460] or LOC103655881 [GRMZM2G326114] or LOC100502161 [GRMZM2G122280] or LOC103655881 [GRMZM2G326114] or LOC100383581 [GRMZM2G025536] or LOC103655881 [GRMZM2G326114] or LOC100501142 [GRMZM2G050234] or LOC103655881 [GRMZM2G326114] or GRMZM2G475380 or LOC103655881 [GRMZM2G326114] or AC212219.3_FGP005 or LOC103655881 [GRMZM2G326114] or AC234528.1_FGP006 or LOC103655881 [GRMZM2G326114] or LOC103643735 [GRMZM2G341460] or LOC100502161 [GRMZM2G122280] or LOC100383581 [GRMZM2G025536] or LOC100502161 [GRMZM2G122280] or LOC100501142 [GRMZM2G050234] or LOC100502161 [GRMZM2G122280] or GRMZM2G475380 or LOC100502161 [GRMZM2G122280] or AC212219.3_FGP005 or LOC100502161 [GRMZM2G122280] or AC234528.1_FGP006 or LOC100502161 [GRMZM2G122280] or LOC103643735 [GRMZM2G341460] or LOC100383581 [GRMZM2G025536] or LOC100501142 [GRMZM2G050234] or LOC100383581 [GRMZM2G025536] or GRMZM2G475380 or LOC100383581 [GRMZM2G025536] or AC212219.3_FGP005 or LOC100383581 [GRMZM2G025536] or AC234528.1_FGP006 or LOC100383581 [GRMZM2G025536] or LOC103643735 [GRMZM2G341460] or LOC100501142 [GRMZM2G050234] or GRMZM2G475380 or LOC100501142 [GRMZM2G050234] or AC212219.3_FGP005 or LOC100501142 [GRMZM2G050234] or AC234528.1_FGP006 or LOC100501142 [GRMZM2G050234] or LOC103643735 [GRMZM2G341460] or GRMZM2G475380 or AC212219.3_FGP005 or GRMZM2G475380 or AC234528.1_FGP006 or GRMZM2G475380 or LOC103643735 [GRMZM2G341460] or AC212219.3_FGP005 or AC234528.1_FGP006 or AC212219.3_FGP005 or LOC103643735 [GRMZM2G341460] or AC234528.1_FGP006 or LOC103643735 [GRMZM2G341460] | -
dihydroflavonol,2-oxoglutarate oxygen oxidoreductase | 2-Ketoglutarate + Oxygen + Taxifolin → H2O + Suc + CO2 + Quercetin |  Bundle sheath cytosol | - | LOC103627785 [GRMZM2G069298] or LOC100283644 [GRMZM5G807276] or LOC100384325 [GRMZM2G175797] or LOC100283644 [GRMZM5G807276] or LOC100192575 [GRMZM2G147882] or LOC100283644 [GRMZM5G807276] or GRMZM2G057891 or LOC100283644 [GRMZM5G807276] or a2 or LOC100283644 [GRMZM5G807276] or FLS2 or LOC100283644 [GRMZM5G807276] or FLS1 or LOC100283644 [GRMZM5G807276] or GRMZM2G087383 or LOC100384325 [GRMZM2G175797] or LOC100192575 [GRMZM2G147882] or LOC100384325 [GRMZM2G175797] or GRMZM2G057891 or LOC100384325 [GRMZM2G175797] or a2 or LOC100384325 [GRMZM2G175797] or FLS2 or LOC100384325 [GRMZM2G175797] or FLS1 or LOC100384325 [GRMZM2G175797] or GRMZM2G087383 or LOC100192575 [GRMZM2G147882] or GRMZM2G057891 or LOC100192575 [GRMZM2G147882] or a2 or LOC100192575 [GRMZM2G147882] or FLS2 or LOC100192575 [GRMZM2G147882] or FLS1 or LOC100192575 [GRMZM2G147882] or GRMZM2G087383 or GRMZM2G057891 or a2 or GRMZM2G057891 or FLS2 or GRMZM2G057891 or FLS1 or GRMZM2G057891 or GRMZM2G087383 or a2 or FLS2 or a2 or FLS1 or a2 or GRMZM2G087383 or FLS2 or FLS1 or FLS2 or GRMZM2G087383 or FLS1 or GRMZM2G087383 | -
leucocyanidin NADP+ 4-oxidoreductase | H+ + NADPH + Taxifolin → NADP + Leucocyanidin |  Bundle sheath cytosol | - | LOC100272982 [GRMZM2G013726] or a4 or a1 or a4 or LOC100284504 [GRMZM2G152175] or a1 or LOC100284504 [GRMZM2G152175] | -
leucocyanidin,2-oxoglutarate oxygen oxidoreductase | 2-Ketoglutarate + Oxygen + H+ + Leucocyanidin → 2 H2O + Suc + CO2 + Cyanidin |  Bundle sheath cytosol | - | LOC100127010 [GRMZM2G345717] | -
flavan-3-ol:NADP+ oxidoreductase | H+ + 2 NADPH + Cyanidin → 2 NADP + (-)-Epicatechin |  Bundle sheath cytosol | - | LOC100282500 [GRMZM2G097841] | -
leucocyanidin,2-oxoglutarate oxygen oxidoreductase | 2-Ketoglutarate + Oxygen + Leucocyanidin → H2O + Suc + CO2 + Taxifolin |  Bundle sheath cytosol | - | LOC100127010 [GRMZM2G345717] | -
(2S)-flavan-4-ol NADP+ 4-oxidoreductase|cis-3,4-leucopelargonidin NADP+ 4-oxidoreductase | NADP + Luteoforol ⇌ H+ + NADPH + Eriodictyol |  Bundle sheath cytosol | - | a1 | -
flavanone,NADPH oxygen oxidoreductase | Oxygen + H+ + NADPH + Eriodictyol → H2O + NADP + Pentahydroxyflavanone |  Bundle sheath cytosol | - | - | -
flavanone,2-oxoglutarate oxygen oxidoreductase (3-hydroxylating) | 2-Ketoglutarate + Oxygen + Pentahydroxyflavanone → Suc + CO2 + Dihydromyricetin |  Bundle sheath cytosol | - | LOC542712 [GRMZM2G062396] | -
leucodelphinidin NADP+ 4-oxidoreductase | H+ + NADPH + Dihydromyricetin → NADP + Leucodelphinidin |  Bundle sheath cytosol | - | LOC100272982 [GRMZM2G013726] or a4 or a1 or a4 or LOC100284504 [GRMZM2G152175] or a1 or LOC100284504 [GRMZM2G152175] | -
flavanone,2-oxoglutarate oxygen oxidoreductase (3-hydroxylating) | 2-Ketoglutarate + Oxygen + Naringenin → Suc + CO2 + Dihydrokaempferol |  Bundle sheath cytosol | - | LOC542712 [GRMZM2G062396] or a2 or LOC100283148 [GRMZM2G002704] or a2 or LOC100280091 [GRMZM2G025870] or a2 or LOC100280519 [GRMZM2G175343] or a2 or LOC542712 [fht1] or a2 or LOC100284800 [GRMZM2G099467] or a2 or LOC100285776 [GRMZM2G162158] or LOC100283148 [GRMZM2G002704] or LOC100280091 [GRMZM2G025870] or LOC100283148 [GRMZM2G002704] or LOC100280519 [GRMZM2G175343] or LOC100283148 [GRMZM2G002704] or LOC542712 [fht1] or LOC100283148 [GRMZM2G002704] or LOC100284800 [GRMZM2G099467] or LOC100283148 [GRMZM2G002704] or LOC100285776 [GRMZM2G162158] or LOC100280091 [GRMZM2G025870] or LOC100280519 [GRMZM2G175343] or LOC100280091 [GRMZM2G025870] or LOC542712 [fht1] or LOC100280091 [GRMZM2G025870] or LOC100284800 [GRMZM2G099467] or LOC100280091 [GRMZM2G025870] or LOC100285776 [GRMZM2G162158] or LOC100280519 [GRMZM2G175343] or LOC542712 [fht1] or LOC100280519 [GRMZM2G175343] or LOC100284800 [GRMZM2G099467] or LOC100280519 [GRMZM2G175343] or LOC100285776 [GRMZM2G162158] or LOC542712 [fht1] or LOC100284800 [GRMZM2G099467] or LOC542712 [fht1] or LOC100285776 [GRMZM2G162158] or LOC100284800 [GRMZM2G099467] or LOC100285776 [GRMZM2G162158] | -
cis-3,4-leucopelargonidin NADP+ 4-oxidoreductase | H+ + NADPH + Dihydrokaempferol → NADP + Cis-3,4-Leucopelargonidin |  Bundle sheath cytosol | - | LOC100272982 [GRMZM2G013726] or a4 or a1 or a4 or LOC100284504 [GRMZM2G152175] or a1 or LOC100284504 [GRMZM2G152175] | -
leucocyanidin,2-oxoglutarate oxygen oxidoreductase | 2-Ketoglutarate + Oxygen + Cis-3,4-Leucopelargonidin → 2 H2O + Suc + CO2 + Pelargonidin |  Bundle sheath cytosol | - | LOC100127010 [GRMZM2G345717] | -
leucocyanidin,2-oxoglutarate oxygen oxidoreductase | 2-Ketoglutarate + Oxygen + Cis-3,4-Leucopelargonidin → H2O + Suc + CO2 + Dihydrokaempferol |  Bundle sheath cytosol | - | LOC100127010 [GRMZM2G345717] | -
flavonoid,NADPH oxygen oxidoreductase (3'-hydroxylating)|flavanone,NADPH oxygen oxidoreductase | Oxygen + H+ + NADPH + Dihydrokaempferol → H2O + NADP + Taxifolin |  Bundle sheath cytosol | - | FLS1 | -
dihydroflavonol,2-oxoglutarate oxygen oxidoreductase | 2-Ketoglutarate + Oxygen + Dihydrokaempferol → H2O + Suc + CO2 + Kaempferol |  Bundle sheath cytosol | - | LOC103627785 [GRMZM2G069298] or LOC100384325 [GRMZM2G175797] or a2 or LOC100384325 [GRMZM2G175797] or FLS2 or LOC100384325 [GRMZM2G175797] or FLS1 or LOC100384325 [GRMZM2G175797] or GRMZM2G087383 or a2 or FLS2 or a2 or FLS1 or a2 or GRMZM2G087383 or FLS2 or FLS1 or FLS2 or GRMZM2G087383 or FLS1 or GRMZM2G087383 | -
flavonoid,NADPH:oxygen oxidoreductase (3'-hydroxylating) | Oxygen + H+ + NADPH + Kaempferol → H2O + NADP + Quercetin |  Bundle sheath cytosol | - | LOC100273383 [GRMZM2G025832] | -
flavanone,2-oxoglutarate oxygen oxidoreductase (dehydrating) | 2-Ketoglutarate + Oxygen + Naringenin → H2O + Suc + CO2 + Apigenin |  Bundle sheath cytosol | - | - | -
flavonoid,NADPH oxygen oxidoreductase (3'-hydroxylating) | Oxygen + H+ + NADPH + Apigenin → H2O + NADP + 5734-Tetrahydroxyflavone |  Bundle sheath cytosol | - | LOC100273383 [GRMZM2G025832] or LOC100279887 [GRMZM2G160763] or LOC100273519 [GRMZM2G154752] or LOC100279887 [GRMZM2G160763] or GRMZM2G425127 or LOC100279887 [GRMZM2G160763] or LOC100382116 [GRMZM5G851862] or LOC100279887 [GRMZM2G160763] or pr1 or LOC100279887 [GRMZM2G160763] or LOC103629918 [GRMZM2G313750] or LOC100279887 [GRMZM2G160763] or GRMZM2G049424 or LOC100279887 [GRMZM2G160763] or LOC100274430 [GRMZM2G104783] or LOC100279887 [GRMZM2G160763] or LOC103647610 [GRMZM2G034471] or LOC100279887 [GRMZM2G160763] or LOC100279840 [GRMZM2G093286] or LOC100279887 [GRMZM2G160763] or LOC103633567 [GRMZM2G321033] or LOC100279887 [GRMZM2G160763] or AC186603.6_FGP003 or LOC100279887 [GRMZM2G160763] or LOC100286852 [GRMZM2G092823] or LOC100279887 [GRMZM2G160763] or GRMZM2G055431 or LOC100273519 [GRMZM2G154752] or GRMZM2G425127 or LOC100273519 [GRMZM2G154752] or LOC100382116 [GRMZM5G851862] or LOC100273519 [GRMZM2G154752] or pr1 or LOC100273519 [GRMZM2G154752] or LOC103629918 [GRMZM2G313750] or LOC100273519 [GRMZM2G154752] or GRMZM2G049424 or LOC100273519 [GRMZM2G154752] or LOC100274430 [GRMZM2G104783] or LOC100273519 [GRMZM2G154752] or LOC103647610 [GRMZM2G034471] or LOC100273519 [GRMZM2G154752] or LOC100279840 [GRMZM2G093286] or LOC100273519 [GRMZM2G154752] or LOC103633567 [GRMZM2G321033] or LOC100273519 [GRMZM2G154752] or AC186603.6_FGP003 or LOC100273519 [GRMZM2G154752] or LOC100286852 [GRMZM2G092823] or LOC100273519 [GRMZM2G154752] or GRMZM2G055431 or GRMZM2G425127 or LOC100382116 [GRMZM5G851862] or GRMZM2G425127 or pr1 or GRMZM2G425127 or LOC103629918 [GRMZM2G313750] or GRMZM2G425127 or GRMZM2G049424 or GRMZM2G425127 or LOC100274430 [GRMZM2G104783] or GRMZM2G425127 or LOC103647610 [GRMZM2G034471] or GRMZM2G425127 or LOC100279840 [GRMZM2G093286] or GRMZM2G425127 or LOC103633567 [GRMZM2G321033] or GRMZM2G425127 or AC186603.6_FGP003 or GRMZM2G425127 or LOC100286852 [GRMZM2G092823] or GRMZM2G425127 or GRMZM2G055431 or LOC100382116 [GRMZM5G851862] or pr1 or LOC100382116 [GRMZM5G851862] or LOC103629918 [GRMZM2G313750] or LOC100382116 [GRMZM5G851862] or GRMZM2G049424 or LOC100382116 [GRMZM5G851862] or LOC100274430 [GRMZM2G104783] or LOC100382116 [GRMZM5G851862] or LOC103647610 [GRMZM2G034471] or LOC100382116 [GRMZM5G851862] or LOC100279840 [GRMZM2G093286] or LOC100382116 [GRMZM5G851862] or LOC103633567 [GRMZM2G321033] or LOC100382116 [GRMZM5G851862] or AC186603.6_FGP003 or LOC100382116 [GRMZM5G851862] or LOC100286852 [GRMZM2G092823] or LOC100382116 [GRMZM5G851862] or GRMZM2G055431 or pr1 or LOC103629918 [GRMZM2G313750] or pr1 or GRMZM2G049424 or pr1 or LOC100274430 [GRMZM2G104783] or pr1 or LOC103647610 [GRMZM2G034471] or pr1 or LOC100279840 [GRMZM2G093286] or pr1 or LOC103633567 [GRMZM2G321033] or pr1 or AC186603.6_FGP003 or pr1 or LOC100286852 [GRMZM2G092823] or pr1 or GRMZM2G055431 or LOC103629918 [GRMZM2G313750] or GRMZM2G049424 or LOC103629918 [GRMZM2G313750] or LOC100274430 [GRMZM2G104783] or LOC103629918 [GRMZM2G313750] or LOC103647610 [GRMZM2G034471] or LOC103629918 [GRMZM2G313750] or LOC100279840 [GRMZM2G093286] or LOC103629918 [GRMZM2G313750] or LOC103633567 [GRMZM2G321033] or LOC103629918 [GRMZM2G313750] or AC186603.6_FGP003 or LOC103629918 [GRMZM2G313750] or LOC100286852 [GRMZM2G092823] or LOC103629918 [GRMZM2G313750] or GRMZM2G055431 or GRMZM2G049424 or LOC100274430 [GRMZM2G104783] or GRMZM2G049424 or LOC103647610 [GRMZM2G034471] or GRMZM2G049424 or LOC100279840 [GRMZM2G093286] or GRMZM2G049424 or LOC103633567 [GRMZM2G321033] or GRMZM2G049424 or AC186603.6_FGP003 or GRMZM2G049424 or LOC100286852 [GRMZM2G092823] or GRMZM2G049424 or GRMZM2G055431 or LOC100274430 [GRMZM2G104783] or LOC103647610 [GRMZM2G034471] or LOC100274430 [GRMZM2G104783] or LOC100279840 [GRMZM2G093286] or LOC100274430 [GRMZM2G104783] or LOC103633567 [GRMZM2G321033] or LOC100274430 [GRMZM2G104783] or AC186603.6_FGP003 or LOC100274430 [GRMZM2G104783] or LOC100286852 [GRMZM2G092823] or LOC100274430 [GRMZM2G104783] or GRMZM2G055431 or LOC103647610 [GRMZM2G034471] or LOC100279840 [GRMZM2G093286] or LOC103647610 [GRMZM2G034471] or LOC103633567 [GRMZM2G321033] or LOC103647610 [GRMZM2G034471] or AC186603.6_FGP003 or LOC103647610 [GRMZM2G034471] or LOC100286852 [GRMZM2G092823] or LOC103647610 [GRMZM2G034471] or GRMZM2G055431 or LOC100279840 [GRMZM2G093286] or LOC103633567 [GRMZM2G321033] or LOC100279840 [GRMZM2G093286] or AC186603.6_FGP003 or LOC100279840 [GRMZM2G093286] or LOC100286852 [GRMZM2G092823] or LOC100279840 [GRMZM2G093286] or GRMZM2G055431 or LOC103633567 [GRMZM2G321033] or AC186603.6_FGP003 or LOC103633567 [GRMZM2G321033] or LOC100286852 [GRMZM2G092823] or LOC103633567 [GRMZM2G321033] or GRMZM2G055431 or AC186603.6_FGP003 or LOC100286852 [GRMZM2G092823] or AC186603.6_FGP003 or GRMZM2G055431 or LOC100286852 [GRMZM2G092823] or GRMZM2G055431 | -
dihydroflavonol,2-oxoglutarate oxygen oxidoreductase | 2-Ketoglutarate + Oxygen + Dihydrokaempferol → H2O + Suc + CO2 + Kaempferol |  Mesophyll cytosol | - | LOC103627785 [GRMZM2G069298] or LOC100384325 [GRMZM2G175797] or a2 or LOC100384325 [GRMZM2G175797] or FLS2 or LOC100384325 [GRMZM2G175797] or FLS1 or LOC100384325 [GRMZM2G175797] or GRMZM2G087383 or a2 or FLS2 or a2 or FLS1 or a2 or GRMZM2G087383 or FLS2 or FLS1 or FLS2 or GRMZM2G087383 or FLS1 or GRMZM2G087383 | -
leucocyanidin,2-oxoglutarate:oxygen oxidoreductase | 2-Ketoglutarate + Oxygen + H+ + Leucodelphinidin → 2 H2O + Suc + CO2 + Delphinidin |  Mesophyll cytosol | - | LOC100127010 [GRMZM2G345717] | -
(2R,3S)-catechin NADP+ 4-oxidoreductase | H+ + NADPH + Leucocyanidin ⇌ H2O + NADP + (+)-Catechin |  Mesophyll cytosol | - | LOC100280098 [GRMZM2G097854] or LOC100282500 [GRMZM2G097841] or LOC100280098 [GRMZM2G097854] or LOC100191338 [GRMZM2G431504] or LOC100280098 [GRMZM2G097854] or LOC103652362 [GRMZM2G007053] or LOC100282500 [GRMZM2G097841] or LOC100191338 [GRMZM2G431504] or LOC100282500 [GRMZM2G097841] or LOC103652362 [GRMZM2G007053] or LOC100191338 [GRMZM2G431504] or LOC103652362 [GRMZM2G007053] | -
(2R,3S)-catechin:NADP+ 4-oxidoreductase | H+ + NADPH + Leucodelphinidin ⇌ H2O + NADP + (+)-Gallocatechin |  Mesophyll cytosol | - | LOC100280098 [GRMZM2G097854] or LOC100282500 [GRMZM2G097841] or LOC100280098 [GRMZM2G097854] or LOC100191338 [GRMZM2G431504] or LOC100280098 [GRMZM2G097854] or LOC103652362 [GRMZM2G007053] or LOC100282500 [GRMZM2G097841] or LOC100191338 [GRMZM2G431504] or LOC100282500 [GRMZM2G097841] or LOC103652362 [GRMZM2G007053] or LOC100191338 [GRMZM2G431504] or LOC103652362 [GRMZM2G007053] | -
dihydroflavonol,2-oxoglutarate oxygen oxidoreductase | 2-Ketoglutarate + Oxygen + Dihydromyricetin → H2O + Suc + CO2 + Myricetin |  Mesophyll cytosol | - | LOC103627785 [GRMZM2G069298] or LOC100283644 [GRMZM5G807276] or LOC100192575 [GRMZM2G147882] or LOC100283644 [GRMZM5G807276] or GRMZM2G057891 or LOC100192575 [GRMZM2G147882] or GRMZM2G057891 | -
flavan-3-ol NADP+ oxidoreductase | 2 NADP + (-)-Epiafzelechin → H+ + 2 NADPH + Pelargonidin |  Bundle sheath cytosol | - | LOC100282500 [GRMZM2G097841] | -
flavan-3-ol:NADP+ oxidoreductase | 2 NADP + (-)-Epigallocatechin → H+ + 2 NADPH + Delphinidin |  Bundle sheath cytosol | - | LOC100282500 [GRMZM2G097841] | -
flavanone lyase (decyclizing) | Isoliquiritigenin ⇌ Liquiritigenin |  Mesophyll plastid | - | LOC100276821 [GRMZM2G155329] or LOC100285485 [GRMZM2G311919] or LOC100276821 [chi1] | -
malonyl-CoA 4-coumaroyl-CoA malonyltransferase (cyclizing, reducing) | H+ + NADPH + 3 Malonyl-CoA + P-Coumaroyl-CoA → H2O + 3 CO2 + 4 CoA + NADP + Isoliquiritigenin |  Bundle sheath cytosol | - | LOC100283007 [GRMZM2G105644] or AC226235.2_FG001 or LOC100191179 [GRMZM2G481843] or LOC103650598 [GRMZM2G326116] or c2 or LOC100282779 [GRMZM2G114471] or LOC100282642 [whp1] | -
flavanone lyase (decyclizing) | Isoliquiritigenin ⇌ Liquiritigenin |  Bundle sheath cytosol | - | LOC100276821 [GRMZM2G155329] or LOC100285485 [GRMZM2G311919] or LOC100276821 [chi1] | -
flavanone,2-oxoglutarate oxygen oxidoreductase (3-hydroxylating) | 2-Ketoglutarate + Oxygen + Liquiritigenin → Suc + CO2 + Garbanzol |  Bundle sheath cytosol | - | LOC542712 [GRMZM2G062396] | -
flavonoid,NADPH oxygen oxidoreductase (3'-hydroxylating) | Oxygen + H+ + NADPH + Garbanzol → H2O + NADP + Fustin |  Bundle sheath cytosol | - | LOC100273383 [GRMZM2G025832] | -
5-deoxyleucocyanidin NADP+ 4-oxidoreductase | H+ + NADPH + Fustin → NADP + Fisetinidol-4Beta-Ol |  Bundle sheath cytosol | - | LOC100272982 [GRMZM2G013726] | -
flavonoid,NADPH oxygen oxidoreductase (3'-hydroxylating) | Oxygen + H+ + NADPH + Liquiritigenin → H2O + NADP + Butin |  Bundle sheath cytosol | - | LOC100273383 [GRMZM2G025832] | -
flavanone,2-oxoglutarate:oxygen oxidoreductase (3-hydroxylating) | 2-Ketoglutarate + Oxygen + Butin → Suc + CO2 + Fustin |  Bundle sheath cytosol | - | LOC542712 [GRMZM2G062396] | -
malonyl-CoA 4-coumaroyl-CoA malonyltransferase (cyclizing, reducing) | H+ + NADPH + 3 Malonyl-CoA + P-Coumaroyl-CoA → H2O + NADP + 3 CO2 + 4 CoA + Isoliquiritigenin |  Bundle sheath plastid | - | LOC100283007 [GRMZM2G105644] or AC226235.2_FG001 or LOC100191179 [GRMZM2G481843] or LOC103650598 [GRMZM2G326116] or c2 or LOC100282779 [GRMZM2G114471] or LOC100282642 [whp1] | -
flavanone lyase (decyclizing) | Isoliquiritigenin ⇌ Liquiritigenin |  Bundle sheath plastid | - | LOC100276821 [GRMZM2G155329] or LOC100285485 [GRMZM2G311919] or LOC100276821 [chi1] | -

Subsystem: Flavonoid biosynthesis